One subsystem of The Consensus Genome-Scale Metabolic Model of Yeast (hongzhonglu/digital_cell_course), a genome-scale metabolic model of Saccharomyces cerevisiae S288C: 13 reactions and 2 genes.

reaction | equation | compartment | EC | gene rule | PMID
UDPgalactose transport | UDP-D-galactose [cytoplasm] => UDP-D-galactose [Golgi] | several | - | HUT1 [YPL244C] | 11284009
GDP transport | GDP [Golgi] <=> GDP [cytoplasm] | several | - | - | -
H+ diffusion | H+ [cytoplasm] <=> H+ [Golgi] | several | - | - | -
water diffusion | H2O [cytoplasm] <=> H2O [Golgi] | several | - | - | -
ceramide transport | ceramide backbone [Golgi] => ceramide backbone [cytoplasm] | several | - | - | -
inositol phosphomannosylinositol phosphoceramide transport | inositol phosphomannosylinositol phosphoceramide backbone [Golgi] => inositol phosphomannosylinositol phosphoceramide backbone [cytoplasm] | several | - | - | -
inositol-P-ceramide transport | inositol-P-ceramide backbone [Golgi] => inositol-P-ceramide backbone [cytoplasm] | several | - | - | -
mannosylinositol phosphorylceramide transport | mannosylinositol phosphorylceramide backbone [Golgi] => mannosylinositol phosphorylceramide backbone [cytoplasm] | several | - | - | -
Calcium-transporting ATPase 2 (EC 3.6.3.8) (Golgi Ca(2+)-ATPase) | H2O [Golgi] + Ca(2+) [cytoplasm] + ATP [Golgi] => H+ [Golgi] + phosphate [Golgi] + Ca(2+) [Golgi] + ADP [Golgi] | several | 3.6.3.8 | PMR1 [YGL167C] | -
phosphate transport | phosphate [cytoplasm] <=> phosphate [Golgi] | several | - | - | -
UDP transport | UDP [cytoplasm] <=> UDP [Golgi] | several | - | - | -
UMP transport | UMP [cytoplasm] <=> UMP [Golgi] | several | - | - | -
UDP-N-acetyl-alpha-D-glucosamine transport | UDP-N-acetyl-alpha-D-glucosamine [cytoplasm] <=> UDP-N-acetyl-alpha-D-glucosamine [Golgi] | several | - | - | -

Genes: HUT1, PMR1

Subsystem: Transport [c, g]